Pathway: One carbon pool by folate - Mycobacterium tuberculosis KZN 4207
KEGG pathway mtk00670
Organism: Mycobacterium tuberculosis KZN 4207 (Prokaryotes > Bacteria > Actinomycetota > Mycobacterium)
Projected from a reference pathway through KEGG orthologs, so not all of it need apply to this organism.
Class: Metabolism > Metabolism of cofactors and vitamins

[Methionine degradation (module M00035, partly present)]
1. L-Methionine => S-Adenosyl-L-methionine. Orthophosphate + Diphosphate + S-Adenosyl-L-methionine <=> ATP + L-Methionine + H2O (R00177, EC 2.5.1.6). Catalysed by S-adenosylmethionine synthetase: TBSG_02601.
2. S-Adenosyl-L-methionine => S-Adenosyl-L-homocysteine. Reaction R04858. No gene is listed for this step.
3. S-Adenosyl-L-homocysteine => L-Homocysteine. S-Adenosyl-L-homocysteine + H2O <=> Adenosine + L-Homocysteine (R00192, EC 3.13.2.1). Catalysed by adenosylhomocysteinase: TBSG_03319.
4. L-Serine + L-Homocysteine => L-Cystathionine. L-Serine + L-Homocysteine <=> L-Cystathionine + H2O (R01290, EC 4.2.1.22). Catalysed by cystathionine beta-synthase: TBSG_02926.

[C1-unit interconversion, prokaryotes (module M00140, partly present)]
1. Tetrahydrofolate <=> 5,10-Methylenetetrahydrofolate. 5,10-Methylenetetrahydrofolate + Glycine + H2O <=> Tetrahydrofolate + L-Serine (R00945, EC 2.1.2.1). Catalysed by glycine hydroxymethyltransferase: TBSG_00070, TBSG_02907.
2. 5,10-Methylenetetrahydrofolate <=> 5,10-Methenyltetrahydrofolate. 5,10-Methylenetetrahydrofolate + NADP+ <=> 5,10-Methenyltetrahydrofolate + NADPH (R01220, EC 1.5.1.5). Catalysed by methylenetetrahydrofolate dehydrogenase (NADP+) / methenyltetrahydrofolate cyclohydrolase: TBSG_03430.
3. 5,10-Methenyltetrahydrofolate <=> 10-Formyltetrahydrofolate. 5,10-Methenyltetrahydrofolate + H2O <=> 10-Formyltetrahydrofolate + H+ (R01655, EC 3.5.4.9). Catalysed by methylenetetrahydrofolate dehydrogenase (NADP+) / methenyltetrahydrofolate cyclohydrolase: TBSG_03430.
4. 10-Formyltetrahydrofolate <=> Tetrahydrofolate. Reaction R00943. No gene is listed for this step.

[Further reactions]
  5-Methyltetrahydrofolate <=> Tetrahydrofolate. 5-Methyltetrahydrofolate + L-Homocysteine <=> Tetrahydrofolate + L-Methionine (R00946, EC 2.1.1.13). Catalysed by 5-methyltetrahydrofolate--homocysteine methyltransferase: TBSG_01869.
  Tetrahydrofolate <=> 5,10-Methylenetetrahydrofolate. [Protein]-S8-aminomethyldihydrolipoyllysine + Tetrahydrofolate <=> Dihydrolipoylprotein + 5,10-Methylenetetrahydrofolate + Ammonia (R04125, EC 2.1.2.10). Catalysed by glycine cleavage system T protein (aminomethyltransferase): TBSG_01781.
  5,10-Methylenetetrahydrofolate <=> Dihydrofolate. dUMP + 5,10-Methylenetetrahydrofolate <=> Dihydrofolate + dTMP (R02101, EC 2.1.1.45). Catalysed by thymidylate synthase: TBSG_01221.
  Dihydrofolate <=> Tetrahydrofolate. Tetrahydrofolate + NAD+ <=> Dihydrofolate + NADH + H+ (R00936, EC 1.5.1.3). Catalysed by dihydrofolate reductase: TBSG_01222.
  Dihydrofolate <=> Tetrahydrofolate. Tetrahydrofolate + NADP+ <=> Dihydrofolate + NADPH + H+ (R00939, EC 1.5.1.3). Catalysed by dihydrofolate reductase: TBSG_01222.
  5,10-Methylenetetrahydrofolate <=> Tetrahydrofolate. 5,10-Methylenetetrahydrofolate + dUMP + NADPH + H+ <=> Tetrahydrofolate + dTMP + NADP+ (R06613, EC 2.1.1.148). Catalysed by thymidylate synthase (FAD): TBSG_01231.
  5,10-Methenyltetrahydrofolate => Folinic acid. Folinic acid <=> 5,10-Methenyltetrahydrofolate + H2O (R02300, EC 2.1.2.10). Catalysed by glycine cleavage system T protein (aminomethyltransferase): TBSG_01781.
  Folinic acid => 5,10-Methenyltetrahydrofolate. ATP + Folinic acid + H+ <=> ADP + Orthophosphate + 5,10-Methenyltetrahydrofolate (R02301, EC 6.3.3.2). Catalysed by 5-formyltetrahydrofolate cyclo-ligase: TBSG_03016.
  5,10-Methenyltetrahydrofolate => Tetrahydrofolate. 5'-Phosphoribosylglycinamide + 5,10-Methenyltetrahydrofolate + H2O <=> 5'-Phosphoribosyl-N-formylglycinamide + Tetrahydrofolate (R04326, EC 2.1.2.2). Catalysed by phosphoribosylglycinamide formyltransferase 1: TBSG_03053.
  10-Formyltetrahydrofolate => Tetrahydrofolate. 10-Formyltetrahydrofolate + H2O <=> Formate + Tetrahydrofolate (R00944, EC 3.5.1.10). Catalysed by formyltetrahydrofolate deformylase: TBSG_01014.
  10-Formyltetrahydrofolate <=> Tetrahydrofolate. 10-Formyltetrahydrofolate + 5'-Phosphoribosylglycinamide <=> Tetrahydrofolate + 5'-Phosphoribosyl-N-formylglycinamide (R04325, EC 2.1.2.2). Catalysed by phosphoribosylglycinamide formyltransferase 1: TBSG_03053.
  10-Formyltetrahydrofolate <=> Tetrahydrofolate. 10-Formyltetrahydrofolate + 1-(5'-Phosphoribosyl)-5-amino-4-imidazolecarboxamide <=> Tetrahydrofolate + 1-(5'-Phosphoribosyl)-5-formamido-4-imidazolecarboxamide (R04560, EC 2.1.2.3). Catalysed by phosphoribosylaminoimidazolecarboxamide formyltransferase / IMP cyclohydrolase: TBSG_03052.
  L-Homocysteine => L-Methionine. S-Methyl-L-methionine + L-Homocysteine <=> 2 L-Methionine (R11063, EC 2.1.1.10). Catalysed by homocysteine S-methyltransferase: TBSG_01525.
  Folate => Tetrahydrofolate. Tetrahydrofolate + 2 NAD+ <=> Folate + 2 NADH + 2 H+ (R00937, EC 1.5.1.3). Catalysed by dihydrofolate reductase: TBSG_01222.
  Folate => Tetrahydrofolate. Tetrahydrofolate + 2 NADP+ <=> Folate + 2 NADPH + 2 H+ (R00940, EC 1.5.1.3). Catalysed by dihydrofolate reductase: TBSG_01222.
  Folate <=> Dihydrofolate. Dihydrofolate + NAD+ <=> Folate + NADH + H+ (R02235, EC 1.5.1.3). Catalysed by dihydrofolate reductase: TBSG_01222.
  Folate <=> Dihydrofolate. Dihydrofolate + NADP+ <=> Folate + NADPH + H+ (R02236, EC 1.5.1.3). Catalysed by dihydrofolate reductase: TBSG_01222.

[Other genes on the map]
  TBSG_02174: glycine dehydrogenase gcvB [K00281; EC 1.4.4.2]
  TBSG_00469: dihydrolipoamide dehydrogenase lpd [K00382; EC 1.8.1.4]
  TBSG_02179: glycine cleavage system H protein gcvH [K02437]

[Modules complete in this genome]
  Glycine cleavage system (M00621)
